One subsystem of Lactobacillus farciminis KCTC 3681 = DSM 20184 (Tjmoutinho/Lactobacillus), a genome-scale metabolic model of Companilactobacillus farciminis KCTC 3681 = DSM 20184: 8 reactions and 10 genes.
The model file names no subsystems; reactions are grouped by the subsystem or pathway that their identifiers have in BiGG, VMH, KEGG or MetaCyc, so a group may be only a fragment of its pathway.

1. (R)-Lactate:ferricytochrome-c 2-oxidoreductase, EC 1.1.2.4
   2 Cytochrome c3+ + D-Lactate ⇌ Pyruvate + 2 H+ + 2 Cytochrome c2+  (cytosol)
   Genes: 936140_._8_._peg_._1587 or 936140_._8_._peg_._2333

2. Pyruvate:oxygen 2-oxidoreductase (phosphorylating), EC 1.2.3.3
   O2 + Phosphate + Pyruvate + H+ → CO2 + H2O2 + Acetylphosphate  (cytosol)
   Genes: 936140_._8_._peg_._1994

3. diphosphate:acetate phosphotransferase, EC 2.7.2.12
   PPi + Acetate ⇌ Phosphate + Acetylphosphate  (cytosol)
   Genes: 936140_._8_._peg_._997

4. ATP:pyruvate,water phosphotransferase, EC 2.7.9.2
   H2O + ATP + Pyruvate → Phosphate + AMP + Phosphoenolpyruvate + 3 H+  (cytosol)
   Genes: 936140_._8_._peg_._1373

5. (R)-Lactate:NAD+ oxidoreductase, EC 1.1.1.28
   NAD + D-Lactate ⇌ NADH + Pyruvate + H+  (cytosol)
   Genes: (936140_._8_._peg_._1587 or 936140_._8_._peg_._2333) or (936140_._8_._peg_._1587 or 936140_._8_._peg_._2333)

6. (S)-Lactate:ferricytochrome-c 2-oxidoreductase, EC 1.1.2.3
   2 Cytochrome c3+ + L-Lactate ⇌ Pyruvate + 2 H+ + 2 Cytochrome c2+  (cytosol)
   Genes: 936140_._8_._peg_._2096 or 936140_._8_._peg_._2272 or 936140_._8_._peg_._2273

7. oxaloacetate carboxy-lyase (pyruvate-forming), EC 1.1.1.38, 1.1.1.40, 4.1.1.112
   Oxaloacetate + H+ → CO2 + Pyruvate  (cytosol)
   Genes: 936140_._8_._peg_._1344

8. (S)-malate:NAD+ oxidoreductase (decarboxylating), EC 1.1.1.38, 1.1.1.39
   NAD + L-Malate → NADH + CO2 + Pyruvate  (cytosol)
   Genes: 936140_._8_._peg_._1494

Subsystem: Pyruvate metabolism